A KEGG organism pathway
Organism: Rahnella aquatilis HX2 (Prokaryotes > Bacteria > Enterobacteria > Rahnella)
Derived from the reference map by orthology, which does not show that the pathway is active here.

[Reaction sequence 1]
1) D-Glyceraldehyde 3-phosphate + Pyruvate <=> 1-Deoxy-D-xylulose 5-phosphate. Pyruvate + D-Glyceraldehyde 3-phosphate <=> 1-Deoxy-D-xylulose 5-phosphate + CO2 (R05636, EC 2.2.1.7). Catalysed by 1-deoxy-D-xylulose-5-phosphate synthase: Q7S_16980.
2) 1-Deoxy-D-xylulose 5-phosphate => 2-C-Methyl-D-erythritol 4-phosphate. 2-C-Methyl-D-erythritol 4-phosphate + NADP+ <=> 1-Deoxy-D-xylulose 5-phosphate + NADPH + H+ (R05688, EC 1.1.1.267). Catalysed by 1-deoxy-D-xylulose-5-phosphate reductoisomerase: Q7S_04085.
3) 2-C-Methyl-D-erythritol 4-phosphate => 4-(Cytidine 5'-diphospho)-2-C-methyl-D-erythritol. 2-C-Methyl-D-erythritol 4-phosphate + CTP <=> 4-(Cytidine 5'-diphospho)-2-C-methyl-D-erythritol + Diphosphate (R05633, EC 2.7.7.60). Catalysed by 2-C-methyl-D-erythritol 4-phosphate cytidylyltransferase: ispD (Q7S_03135).
4) 4-(Cytidine 5'-diphospho)-2-C-methyl-D-erythritol => 2-Phospho-4-(cytidine 5'-diphospho)-2-C-methyl-D-erythritol. 4-(Cytidine 5'-diphospho)-2-C-methyl-D-erythritol + ATP <=> 2-Phospho-4-(cytidine 5'-diphospho)-2-C-methyl-D-erythritol + ADP (R05634, EC 2.7.1.148). Catalysed by 4-diphosphocytidyl-2-C-methyl-D-erythritol kinase: ipk (Q7S_11530).
5) 2-Phospho-4-(cytidine 5'-diphospho)-2-C-methyl-D-erythritol => 2-C-Methyl-D-erythritol 2,4-cyclodiphosphate. 2-Phospho-4-(cytidine 5'-diphospho)-2-C-methyl-D-erythritol <=> 2-C-Methyl-D-erythritol 2,4-cyclodiphosphate + CMP (R05637, EC 4.6.1.12). Catalysed by 2-C-methyl-D-erythritol 2,4-cyclodiphosphate synthase: ispF (Q7S_03140).
6) 2-C-Methyl-D-erythritol 2,4-cyclodiphosphate => 1-Hydroxy-2-methyl-2-butenyl 4-diphosphate. 2-C-Methyl-D-erythritol 2,4-cyclodiphosphate + 2 Reduced ferredoxin <=> 1-Hydroxy-2-methyl-2-butenyl 4-diphosphate + H2O + 2 Oxidized ferredoxin (R08689, EC 1.17.7.1). Catalysed by (E)-4-hydroxy-3-methylbut-2-enyl-diphosphate synthase: ispG (Q7S_04985). Alternatively: 1-Hydroxy-2-methyl-2-butenyl 4-diphosphate + H2O + Oxidized flavodoxin <=> 2-C-Methyl-D-erythritol 2,4-cyclodiphosphate + Reduced flavodoxin (R10859, EC 1.17.7.3). Catalysed by (E)-4-hydroxy-3-methylbut-2-enyl-diphosphate synthase: ispG.
7) 1-Hydroxy-2-methyl-2-butenyl 4-diphosphate => Isopentenyl diphosphate. 1-Hydroxy-2-methyl-2-butenyl 4-diphosphate + 2 Reduced ferredoxin + 2 H+ <=> Isopentenyl diphosphate + 2 Oxidized ferredoxin + H2O (R05884, EC 1.17.7.4). Catalysed by 4-hydroxy-3-methylbut-2-en-1-yl diphosphate reductase: ispH (Q7S_19255).
8) Isopentenyl diphosphate <=> Dimethylallyl diphosphate (R01123, EC 5.3.3.2). Catalysed by isopentenyl-diphosphate Delta-isomerase: Q7S_23711.

[Reaction sequence 2 (genes listed for only part of it)]
1) Dimethylallyl diphosphate + Isopentenyl diphosphate => Geranyl diphosphate. Dimethylallyl diphosphate + Isopentenyl diphosphate <=> Diphosphate + Geranyl diphosphate (R01658, EC 2.5.1.1). Catalysed by farnesyl diphosphate synthase: Q7S_16975.
2) Geranyl diphosphate + Isopentenyl diphosphate => trans,trans-Farnesyl diphosphate. Geranyl diphosphate + Isopentenyl diphosphate <=> Diphosphate + trans,trans-Farnesyl diphosphate (R02003, EC 2.5.1.10). Catalysed by farnesyl diphosphate synthase: Q7S_16975.
3) trans,trans-Farnesyl diphosphate + Isopentenyl diphosphate => Geranylgeranyl diphosphate. Reaction R02061. No gene is listed for this step.

[Further reactions]
trans-Anhydromevalonate 5-phosphate => Isopentenyl phosphate. trans-Anhydromevalonate 5-phosphate <=> Isopentenyl phosphate + CO2 (R12895, EC 4.1.1.126). Catalysed by flavin prenyltransferase: Q7S_05925.
1-Hydroxy-2-methyl-2-butenyl 4-diphosphate => Dimethylallyl diphosphate. Dimethylallyl diphosphate + 2 Oxidized ferredoxin + H2O <=> 1-Hydroxy-2-methyl-2-butenyl 4-diphosphate + 2 Reduced ferredoxin + 2 H+ (R08210, EC 1.17.7.4). Catalysed by 4-hydroxy-3-methylbut-2-en-1-yl diphosphate reductase: ispH.
trans,trans-Farnesyl diphosphate => di-trans,poly-cis-Undecaprenyl diphosphate. trans,trans-Farnesyl diphosphate + 8 Isopentenyl diphosphate <=> di-trans,poly-cis-Undecaprenyl diphosphate + 8 Diphosphate (R06447, EC 2.5.1.31). Catalysed by undecaprenyl diphosphate synthase: Q7S_04090.
trans,trans-Farnesyl diphosphate => all-trans-Octaprenyl diphosphate. trans,trans-Farnesyl diphosphate + 5 Isopentenyl diphosphate <=> all-trans-Octaprenyl diphosphate + 5 Diphosphate (R09248, EC 2.5.1.90). Catalysed by octaprenyl-diphosphate synthase: Q7S_02330.

The pathway described above: Terpenoid backbone biosynthesis - Rahnella aquatilis HX2
KEGG pathway raa00900
Class: Metabolism > Metabolism of terpenoids and polyketides

[Modules complete in this genome]
C10-C20 isoprenoid biosynthesis, bacteria (M00364)
C5 isoprenoid biosynthesis, non-mevalonate pathway (M00096)
